blankName (saracardoso/Metabolic_Models): Exchange/demand reactions
Organism: Homo sapiens
1497 reactions.

1. Transport of Myo-Inositol 1-Phosphate, Proton Symport
   H+ [extracellular] + inositol-1-phosphate [extracellular] → H+ [cytosol] + inositol-1-phosphate [cytosol]
   Evidence: PMID 8145081 Closed in the default model.

Boundary reactions, extracellular, closed by default: benzo[a]pyrene; naphthalene; aflatoxin B1; trichloroethene; bromobenzene; 7,12-dimethylbenz[a]anthracene; 4-(n-nitrosomethylamino)-1-(3-pyridyl)-1-butanone; 1-nitronaphthalene; 1,1-dichloroethylene; 1,2-dibromoethane; chylomicron; SMCFA-blood-pool; heptylic acid; nonanoic acid; undecylic acid; NEFA blood pool in; VLDL; LDL; HDL remnant; LDL remnant; NEFA blood pool out; phospholipids extracellular pool; PNP; lactose; thiamin-PPP; heparan sulfate proteoglycan; keratan sulfate I, degradation product 1; chondroitin sulfate A (GalNAc4S-GlcA) proteoglycan; chondroitin sulfate E (GalNAc4,6diS-GlcA) proteoglycan; hyaluronan biosynthesis, precursor 1; de-Fuc form of PA6; PA6; disialyl-T antigen; LPL; gamma-tocotrienol; ITP; dITP; chitin-component; 1-organyl-2-lyso-sn-glycero-3-phosphocholine; 10-formyl-THF; 10-formyl-THF-glu(5); 10-formyl-THF-glu(6); 10-formyl-THF-glu(7); fatty acid pool; (24R)-24,25-dihydroxycalciol; 4-nitrocatechol; 4-hydroxy-tolbutamide; 4-nitrophenyl-sulfate; 5alpha-dihydrotestosterone-glucuronide; 6beta-hydroxytestosterone; hexaglutamyl-folate(THF); heptaglutamyl-folate(THF); type III A glycolipid; type IIIAb; N-acetylglucosamine; acetylcholine; sialyl(1,3)-sialyl(2,6)-galactosylgloboside; sialyl(2,3)-sialyl(2,6)-galactosylgloboside; 3,8-LD1; disialylgalactosylgloboside; VI3NeuAc-nLc6Cer; 1-alkyl-2-lysoglycerol-3-phosphocholine; alpha-pinene-oxide; (+)-alpha-pinene; bilirubin-monoglucuronoside; coumarin; deoxyguanosine; digalactosylceramidesulfate; 2,6-dimethylheptanoyl-carnitine; deoxyribose; aflatoxin B1-exo-8,9-epoxide; ebastine; hydroxylated-ebastine; 16-glucuronide-estriol; estrone-glucuronide; III3Fuc-nLc6Cer; glycolipid; fucacgalfucgalacglcgalgluside heparan sulfate; IV3NeuAc,III3Fuc-nLc4Cer; IV3Neu5Ac,III4Fuc-Lc4Cer; fucfuc132galacglcgal14acglcgalgluside heparan sulfate; fucfucfucgalacglc13galacglcgal14acglcgalgluside heparan sulfate; fucfucfucgalacglcgal14acglcgalgluside heparan sulfate; lacto-N-fucopentaosyl-III-ceramide; fucgalfucgalacglcgalgluside heparan sulfate; fucosyl-galactosylgloboside; 6-deoxy-L-galactose; gal-glcnac-gal-globoside; galfuc12gal14acglcgalgluside heparan sulfate; galfucgalacglcgal14acglcgalgluside heparan sulfate; galgalfucfucgalacglcgalacglcgal14acglcgalgluside heparan sulfate; galgalgalthcrm heparan sulfate; (5-L-glutamyl)-L-amino acid; GD1c; GP1c; GP1calpha; GQ1balpha; GT1a; guanine; 4-hydroxy-17beta-estradiol; umbelliferone; 6-hydroxypaclitaxel; IDP; leukotriene A4; maltotriose; 3-mercaptolactate-cysteine-disulfide; nifedipine; hydroxy-nifedipine; 9-O-acetylated-GT3; hydroxide; (1R,2S)-naphthalene 1,2-oxide; [protein]-L-lysine; perillyl alcohol; (S)-3-sulfolactate; sphingosylphosphorylcholine; starch structure 1; starch structure 2; D-tagatose; paclitaxel; tolbutamide; trehalose; 3,5,3-triiodothyronine-4-sulfate; testosterone glucuronide; testosterone sulfate; tyramine-O-sulfate; 12-hydroxydodecanoic acid; 14-hydroxytetradecanoic acid; 16-hydroxyhexadecanoic acid; galactosylglycerol; maltodecaose; phenylacetylglycine; XTP; itaconate; ADP-glucose; ADP-mannose; D-ribulose; hyodeoxycholate; glycodeoxycholate; 4-nitrophenyl-phosphate; 5-L-gamma-glutamyl; agmatine; G00022; G00086; N-acetyl-D-mannosamine; spermine dialdehyde; G00040; G00079; G00083; V3(NeuAc)2-Gb5Cer; n5m2masn.

Boundary reactions, extracellular, closed by default: glcnac-alpha-1,4-core 2; eumelanin; core 5; core 7; core 8; 4-hydroxyretinoic acid; dolichol; albumin; Fatty Acid 9-Cis-Retinol; ceramide-1P pool; (4Z,7Z,10Z,13Z,16Z)-DPA; Ley Glycolipid; Leb Glycolipid; glycogenin G4G7; Glycogen, Structure 4 (Glycogenin-1,6-{2[1,4-Glc], [1,4-Glc]}); Glycogen, Structure 5 (Glycogenin-2[1,4-Glc]); (6Z,9Z)-octadecadienoic acid; 1-acylglycerol-3P pool; PE-LD pool; (6Z,9Z,12Z,15Z,18Z,21Z)-THA; (9Z,12Z,15Z,18Z,21Z)-TPA; (6Z,9Z,12Z,15Z,18Z)-TPA; (9Z,12Z,15Z,18Z)-TTA; cholest-5-ene-3beta,7alpha,24(S)-triol; cholest-5-ene-3beta,7alpha,25-triol; cholest-5-ene-3beta,7alpha,27-triol; 6-[(1S,2R)-1,2-dihydroxy-3-triphosphooxypropyl]-7,8-dihydropterin; dGMP; dGTP; glycerone; dTMP; dTTP; isomaltose; gamma-glutamyl-beta-cyanoalanine; gamma-glutamyl-3-aminopropiononitrile; prostaglandin H2; prostaglandin I2; dTDP; L-3-cyanoalanine; antichymotrypsin; antitrypsin; fibrinogen; haptoglobin; plasminogen; prothrombin; chitobiose; prostaglandin B1; prostaglandin C1; prostaglandin C2; prostaglandin G2; spermine monoaldehyde; spermidine monoaldehyde 2; spermidine dialdehyde; spermidine monoaldehyde 1; maltopentaose; beta-casomorphin; beta-casomorphin (1-6); neocasomorphin; neocasomorphin (1-5); apelin-13; apelin-(1-12); maltoheptaose; maltononaose; 2,3-cyclic-UMP; 3-UMP; kinetensin; kinetensin 1-7; kinetensin 1-8; neuromedin N; neuromedin N(1-4); kinetensin 1-3; kinetensin 4-8; N-acetyl-seryl-aspartyl-lysyl-proline; N-acetyl-seryl-aspartate; lysyl-proline; UDP-galactose; D-galactosyl-N-acylsphingosine; alloxan; alpha-CEHC-glucuronide; 3-carboxy-alpha-chromanol; Sebacoyl Carnitine; Malonyl Carnitine; Adipoyl Carnitine; Suberyl Carnitine; Lauroyl Carnitine; Docosanedioicacid; Tetradecadienoyl Carnitine; D-alanyl-D-alanine; Beta-Glucans; Beta Glucan-Glycocholate Complex; Beta Glucan-Taurocholic Acid Complex; Beta Glucan-Taurodeoxycholic Acid Complex; Glycyl-Glycine; Glycylsarcosine; Gums; Guar Gum-Deoxyxholic Acid Complex; Guar Gum-Glycocholate Complex; Guar Gum-Taurocholic Acid Complex; Leucyl-Glycine; Pectin; Pectin-Deoxycholic Acid Complex; Pectin-Glycocholate Complex; Pectin-Taurocholic Acid Complex; Psyllium; Psillium-Glycocholic Acid Complex; Psyllium-Taurocholic Acid Complex; Psyllium-Taurodeoxycholic Acid Complex; S-Sulfo-L-Cysteine; dephospho-CoA; hypotaurine; phosphopantetheine; 5-methylthioadenosine; N-carbamoyl-L-aspartate; 3-ureidopropionate; palmitoleoyl-carnitine; 3-Methyl-Thio-Propionate; 2-oxoadipate; 3-ureidoisobutyrate; dihydrothymine; Acetyl-L-Lysine; Acetyl-Threonine; 2-Hydroxyadipic Acid; 19-Hydroxyandrost-4-Ene-3,17-Dione; N-acetylmethionine; lipoxin B4; N-acetyl-L-alanine; N-acetyl-L-asparagine; 5,12,20-TriHETE; (9E)-octadecenoylcarnitine; N-formimino-L-glutamate; homocarnosine; 20-COOH-LTB4; 20-OH-LTB4; inositol-1-phosphate; N-acetyl-L-aspartate; N-(omega)-hydroxyarginine; saccharopine; Cia-5,8, Tetradecadienoic Acid; threonate; 1-Vaccenoyl-Cholesterol, Cholesterol-Ester (18:1, Delta 11); 1-Linoleoyl-Cholesterol, Cholesterol-Ester (18:2, Delta 9, 12); 1-Gamma-Linolenoyl-Cholesterol, Cholesterol-Ester (18:3, Delta 6, 9, 12); Cholesteryl Arachidonate, Cholesterol-Ester (20:4, Delta 5,8,11,14); 1-Timnodnoyl-Cholesterol, Cholesterol-Ester (20:5, Delta 5,8,11,14,17); Cholesteryl Docosahexanoate, Cholesterol-Ester (22:6, Delta 4,7,10,13,16,19); Acetyl Isoleucine (Chemspider Id: 9964364); N-Acetylleucine; Acetylhomoserine; Phenylacetylglycine_phacgly; N-acetyl-L-glutamate.

Boundary reactions, extracellular, closed by default: Glycerol 2-Phosphate; L-cysteate; OAA; Phenyllactate; (9E)-tetradecenoic acid; P-Cresol; P-Cresol Sulfate; L-Prolinylglycine; Alanyl-Arginyl-Cysteine; Alanyl-Arginyl-Glycine; Alanyl-Asparaginyl-Leucine; Alanyl-Glycyl-Lysine; Alanyl-Histidyl-Alanine; Alanyl-Lysine-Threonine; Arginyl-Alanyl-Alanine; Arginyl-Alanine-Phenylalanine; Arginyl-Alanyl-Threonine; Arginyl-Arginine; Arginyl-Arginyl-Lysine; Arginyl-Arginyl-Metheonine; Arginyl-Cystinyl-Glycine; Arginyl-Cystinyl-Serine; Arginyl-Glutamyl-Glutamate; Arginyl-Glutamyl-Proline; Arginyl-Glycyl-Glycine; Arginyl-Histidyl-Threonine; Arginyl-Leucyl-Phenylalanine; Arginyl-Lysyl-Aspartate; Arginyl-Phenylalanine-Arginine; Arginyl-Prolyl-Methionine; Arginyl-Prolyl-Threonine; Arginyl-Seryl-Serine; Argtyrval; Arginyl-Valyl-Cysteine; Arginyl-Valyl-Tryptophan; Asparaginyl-Asparaginyl-Arginine; Asparaginyl-Cysteinyl-Cysteine; Asparaginyl-Methionyl-Proline; Asparaginyl-Phenylalanyl-Aspartate; Asparaginyl-Phenylalanyl-Cysteine; Asparaginyl-Tyrosyl-Glycine; Asparaginyl-Tyrosyl-Phenylalanine; Asparaginyl-Tyrosyl-Threonine; Asparaginyl-Alanyl-Arginine; Aspartyl-Glutamate; Aspartyl-Glutamyl-Proline; Aspartyl-Glutamyl-Tryptophan; Aspartyl-Histidyl-Cysteine; Aspartyl-Histidyl-Proline; Aspartyl-Lysyl-Glutamate; Aspartyl-Methionyl-Aspartate; Aspartyl-Prolyl-Lysine; Aspartyl-Valyl-Asparagine; Cystyl-Asparaginyl-Methionine; Cystyl-Aspartyl-Phenylalanine; Cystyl-Cysteine; Cystyl-Glutaminyl-Methionine; Cystyl-Glutamyl-Histidine; Cystyl-Glutamyl-Tryptophan; Cystyl-Leucyl-Threonine; Cystyl-Seryl-Methionine; Cystyl-Tyrosyl-Asparagine; Glutaminyl-Asparaginyl-Glutamine; Glutaminyl-Histidyl-Histidine; Glutaminyl-Histidyl-Lysine; Glutaminyl-Lysyl-Lysine; Glutaminyl-Lysyl-Tryptophan; Glutaminyl-Prolyl-Glutamate; Glutaminyl-Tryptophanyl-Glutamate; Glutaminyl-Tyrosyl-Leucine; Glutaminyl-Arginyl-Leucine; Glutaminyl-Asparaginyl-Leucine; Glutamyl-Glutamate; Glutamyl-Isoleucyl-Lysine; Glutamyl-Leucine; Glutamyl-Methionine; Glutamyl-Methioninyl-Histidine; Glutamyl-Threonine; Glutamyl-Threonyl-Lysine; Glutamyl-Tryptophanyl-Alanine; Glycyl-Histidyl-Asparagine; Glycyl-Histidyl-Lysine; Glycyl-Lysyl-Cysteine; Glycyl-Lysyl-Phenylalanine; Glycyl-Tyrosyl-Lysine; Glycyl-Valyl-Histidine; Histidyl-Arginyl-Cysteine; Histidyl-Arginyl-Serine; Histidyl-Aspartate; Histidyl-Cystyl-Cysteine; Histidyl-Glutaminyl-Alanine; Histidyl-Glutamate; Histidyl-Glutamyl-Glutamine; Histidyl-Lysyl-Lysine; Histidyl-Histidyl-Lysine; Histidyl-Lysyl-Alanine; Histidyl-Lysyl-Isoleucine; Histidyl-Lysyl-Threonine; Histidyl-Lysyl-Valine; Histidyl-Methionine; Histidyl-Methionyl-Glutamine; Histidyl-Phenylalanyl-Arginine; Histidyl-Prolyl-Lysine; Histidyl-Tryptophanyl-Histidine; Isoleucyl-Arginyl-Isoleucine; Isoleucyl-Asparaginyl-Histidine; Isolecyl-Aspartate; Isolecyl-Glutaminyl-Glutamate; Isolecyl-Glycyl-Arginine; Isolecyl-Prolyl-Lysine; Isolecyl-Seryl-Arginine; Isolecyl-Tryptophanyl-Tyrosine; Leucyl-Alanyl-Arginine; Leucyl-Asparaginyl-Aspartate; Leucyl-Aspartyl-Lysine; Leucyl-Leucyl-Tryptophan; Leucyl-Proline; Leucyl-Prolyl-Arginine; Leucyl-Seryl-Tryptophan; Leucyl-Tryptophan; Leucyl-Tryptophanyl-Arginine; Leucyl-Tyrosyl-Tyrosine; Leucyl-Valine; Lysyl-Cysteinyl-Histidine; Lysyl-Glutaminyl-Phenylalanine; Lysyl-Lysyl-Lysine; Lysyl-Phenylalanyl-Isoleucine; Lysyl-Tryptophanyl-Arginine; Lysyl-Tyrosyl-Isoleucine; Lysyl-Valyl-Phenylalanine; Lysyl-Valyl-Tryptophan; Methionyl-Arginyl-Leucine; Methionyl-Asparaginyl-Tyrosine; Methionyl-Glutaminyl-Tyrosine; Methionyl-Glycyl-Arginine; Methionyl-Histidyl-Lysine; Methionyl-Methionyl-Isoleucine; Methionyl-Phenylalanyl-Arginine; Methionyl-Tryptophanyl-Phenylalanine; Phenylalanyl-Asparaginyl-Methionine; Phenylalanyl-Aspartate; Phenylalanyl-Glutaminyl-Phenylalanine; Phenylalanyl-Leucine; Phenylalanyl-Leucyl-Aspartate; Phenylalanyl-Leucyl-Histidine; Phenylalanyl-Lysyl-Alanine; Phenylalanyl-Lysyl-Proline; Phenylalanyl-Phenylalanine; Phenylalanyl-Phenylalaninyl-Asparagine; Phenylalanyl-Phenylalaninyl-Threonine.

Boundary reactions, extracellular, closed by default: Phenylalanyl-Prolyl-Arginine; Phenylalanyl-Seryl-Tryptophan; Phenylalanyl-Threonyl-Lysine; Phenylalanyl-Tryptophanyl-Leucine; Phenylalanyl-Tyrosine; Phenylalanyl-Tyrosinyl-Glutamine; Phenylalanyl-Tyrosinyl-Lysine; Prolyl-Arginyl-Aspartate; Prolyl-Arginyl-Cysteine; Prolyl-Asparaginyl-Cysteine; Prolyl-Cysteine; Prolyl-Glutaminyl-Proline; Prolyl-Glutamatsyl-Lysine; Prolyl-Histidine; Prolyl-Histidyl-Tyrosine; Prolyl-Leucyl-Arginine; Prolyl-Lysyl-Proline; Prolyl-Phenylalanine; Prolyl-Prolyl-Arginine; Prolyl-Prolyl-Proline; Prolyl-Tryptophanyl-Lysine; Prolyl-Tryptophanyl-Threonine; Prolyl-Valyl-Glutamine; Seryl-Arginyl-Alanine; Seryl-Arginyl-Tryptophan; Seryl-Cysteinyl-Arginine; Seryl-Glycyl-Glutamate; Seryl-Lysyl-Histidine; Seryl-Phenylalanyl-Lysine; Seryl-Tryptophanyl-Histidine; Threonyl-Arginyl-Tyrosine; Threonyl-Asparaginyl-Tyrosine; Threonyl-Glutaminyl-Glutamate; Threonyl-Glutaminyl-Tyrosine; Threonyl-Histidinyl-Histidine; Threonyl-Isoleucyl-Arginine; Threonyl-Methionyl-Arginine; Threonyl-Phenylalanyl-Arginine; Threonyl-Seryl-Arginine; Threonyl-Threonyl-Arginine; Threonyl-Tyrosyl-Methionine; Tryptophanyl-Alanyl-Proline; Tryptophanyl-Arginyl-Alanine; Tryptophanyl-Aspartyl-Aspartate; Tryptophanyl-Glutaminyl-Glutamine; Tryptophanyl-Glutamyl-Glycine; Tryptophanyl-Glutamyl-Leucine; Tryptophanyl-Glutamyl-Proline; Tryptophanyl-Glutamyl-Tyrosine; Tryptophanyl-Glycyl-Leucine; Tryptophanyl-Glycyl-Phenylalanine; Tryptophanyl-Glycyl-Valine; Tryptophanyl-Histidyl-Methionine; Tryptophanyl-Isoleucyl-Lysine; Tryptophanyl-Isoleucyl-Tryptophan; Tryptophanyl-Leucyl-Valine; Tryptophanyl-Lysine; Tryptophanyl-Methionyl-Arginine; Tryptophanyl-Methionyl-Valine; Tryptophanyl-Phenylalanine; Tryptophanyl-Prolyl-Leucine; Tryptophanyl-Prolyl-Valine; Tryptophanyl-Seryl-Tyrosine; Tryptophanyl-Threonyl-Glutamate; Tryptophanyl-Threonyl-Isoleucine; Tryptophanyl-Threonyl-Tyrosine; Tryptophanyl-Tyrosyl-Glutamine; Tryptophanyl-Tyrosyl-Tyrosine; Tryptophanyl-Valyl-Aspartate; Tyrosyl-Alanine; Tyrosyl-Alaninyl-Phenylalanine; Tyrosyl-Arginyl-Glutamate; Tyrosyl-Arginyl-Serine; Tyrosyl-Aspartyl-Arginine; Tyrosyl-Cysteinyl-Glycine; Tyrosyl-Cysteinyl-Threonine; Tyrosyl-Glutamate; Tyrosyl-Leucyl-Arginine; Tyrosyl-Phenylalanyl-Tyrosine; Tyrosyl-Threonine; Tyrosyl-Tryptophanyl-Phenylalanine; Tyrosyl-Tyrosine; Tyrosyl-Valyl-Methionine; Valyl-Arginyl-Glycine; Valyl-Histidyl-Asparagine; Valyl-Leucyl-Phenylalanine; Valyl-Lysyl-Tyrosine; Valyl-Phenylalanyl-Arginine; Valyl-Prolyl-Tryptophan; Valyl-Seryl-Arginine; Valyl-Tryptophanyl-Phenylalanine; Valyl-Tryptophanyl-Valine; Valyl-Valine; Tryptophanyl-Glycyl-Aspartate; Hexanoate (N-C6:0); core 4; glcnac-alpha-1,4-core 1; cis-aconitate; O-methylhippurate; glycogenin G4G4; 3alpha,7alpha-dihydroxy-5beta-cholestanate; 7alpha-hydroxycholest-4-en-3-one; 7alpha,12alpha-dihydroxycholest-4-en-3-one; Glycylleucine; Glycyl-Phenylalanine; D-glucarate; maltohexaose; 2-methylbutyrylglycine; 3-methylcrotonoylglycine; N-Acetyl-Tyrosine; Vanil-Lactate; N-Acetylvanilalanine; 2-Hydroxy-3-Methyl-Valerate; 2-Methyl-3-Hydroxy-Butyrate; 2-Methyl-3-Hydroxy-Valerate; 3-Methyl-Glutarate; Propionyl-Glycine; Mevalonate-Lactone; Tiglyl Glycine; Glutaconate; 3-Hydroxyisovaleric Acid; 3-Hydroxy-Adipate; 3-Hydroxy-Sebacic Acid; 3-Hydoxy-Suberic Acid; 5-Hydroxyhexanoic Acid; 7-Hydroxy-Octanoate; Ethylmalonic Acid; Hexanoyl-Glycine; Methyl-Succinate; Suberyl-Glycine; 7Z,10Z-Hexadecadienoic Acid; (Z,Z,Z)-7,10,13-Hexadecatrienoic Acid; Trans-Delta-2-Heptadecanoic Acid; Trans,Cis,Cis-2,11,14-Eicosatrienoic Acid; 5,8,11,14,17-Eicosapentenoic Acid; isobutyrylglycine; succinate semialdehyde; 16alpha-hydroxydehydroepiandrosterone; 2-hydroxyestradiol-17beta; 2-methoxyestrone; cholesterol-ester-palm; 15-deoxy-prostaglandin J2; tryptamine; N-methylsalsolinol; S-adenosylmethioninamine; apoB100; apoC1; apoC2; apoC3; Dopamine-4-O-Glucuronide.

Boundary reactions, extracellular, closed by default: Dopamine-3-O-Glucuronide; 4-S-Glutathionyl-5,6-Dihydroxyindoline; 5-S-Cysteinyldopamine; 5-S-glutathionyl-dopamine; 6,7-dihydroxy-1,2,3,4-tetrahydroisoquinoline; 1,2-dehydrosalsolinol; GD3; CMP-N-acetylneuraminate; GD2; GD1a; 5-S-glutathionyl-L-dopa; 5-S-Cysteinylglycine Dopa; 5-S-cysteinyldopa; Galactosyl Glucosyl Ceramide; GA1; Ganglioside Gm1; GM1b; GD1b; GT1b; 3-Dehydrochenodeoxychollyc acid; 7oxo-3alpha-hydroxy-5beta-cholan-24-oic acid; 3-Dehydrocholic acid; 3oxo-7alpha,12alpha-Dihydroxy-5beta-cholan-24-oic acid; 3-dehydro-Deoxycholate; 3-dehydro-Lithocholate; Cholic acid-24glucuronide, CA-24G; Cholic acid 3-sulfate; Chenodeoxycholic acid-24glucuronide, CDCA-24G; Chenodeoxycholic acid-3glucuronide, CDCA-3G; Deoxycholic acid-24glucuronide, CDA-24G; Deoxycholic acid-3glucuronide, CDA-3G; Deoxycholic acid 3-sulfate; Glycocholic acid 3-sulfate; Glycochenodeoxycholic acid 3-sulfate; Glycodeoxycholic acid 3-sulfate; Glycoursodeoxycholic acid 3-sulfate; Hyocholic acid-24glucuronide, HCA-24G; Hyocholic acid-6glucuronide, HCA-6G; Hyodeoxycholic acid-24glucuronide, HDCA-24G; Hyodeoxycholic acid-6glucuronide, HDCA-6G; Hyocholic acid; gamma-Muricholate; Lithocholic acid-24glucuronide, CDCA-24G; Lithocholic acid-3glucuronide, CDCA-3G; Lithocholic acid 3-sulfate; Taurocholic acid 3-sulfate; Taurochenodeoxycholic acid 3-sulfate; Taurodeoxycholic acid 3-sulfate; Taurohyocholic acid; N-(3alpha,6alpha,7alpha-Trihydroxy-5beta-cholan-24-oyl)taurine; Tauroursodeoxycholic acid 3-sulfate; 12-HT or M-VI, 12-hydroxy tacrolimus; 13,31-O-Didesmethyl-tacrolimus; 13-O-desmethyl tacrolimus, 13-DMT or M-I; 1,4-Dihydroxy-midazolam; 13,15-O-didesmethyl tacrolimus; 15,31-O-Didesmethyl-tacrolimus; 15-DMT or M-III, 15-O-desmethyl tacrolimus; 1-hydroxy S-ibuprofen; 1-hydroxy S-ibuprofen-glucuronide; 1'-OH-midazolam-glucuronide; 1'-OH-midazolam; 2-hydroxy-atorvastatin-acid / ortho-hydroxy-atorvastatin acid; 2-hydroxy-atorvastatin-acyl-glucuronide; 2-hydroxy-atorvastatin-lactone / ortho-hydroxy-atorvastatin lactone; 2-hydroxy-atorvastatin-lactone-glucuronide; 2-hydroxy-R-ibuprofen; 2-hydroxy-S-ibuprofen; 2-hydroxy S-ibuprofen-glucuronide; 31-DMT or M-II, 31-O-desmethyl tacrolimus; 3'-alpha,5'beta-dihydroxy-pravastatin / 3'-alpha5'beta6'beta-trihydroxy pravastatin; 3',5'-dihydrodiol-simvastatin-lactone form; 3-hydroxy R-ibuprofen; 3-hydroxy S-ibuprofen; 3-hydroxy S-ibuprofen-glucuronide; 3''-hydroxy-lovastatin acid form; 3'-S-hydroxy-pravastatin; 3'-S-hydroxy-pravastatin-tetranor; 3'-hydroxy-simvastatin-acid form; 3-alpha-iso-pravastatin; 3-hydroxy-acetaminophen; 4-beta-OH-gliclazide; 4-hydroxy-atorvastatin-acid / para-hydroxy-atorvastatin acid; 4-hydroxy-atorvastatin-lactone / para-hydroxy-atorvastatin lactone; 4-OH-midazolam-glucuronide; 4-OH-midazolam; 3-keto-5,6,-dihydroxy-pravastatin; 5,6-epoxy-3-alpha-iso-pravastatin; 5-hydroxy-fluvastatin; 5-hydroxy-fluvastatin-glucuronide; 6-alpha-OH-gliclazide; 6-beta-OH-gliclazide; 6-beta-OH-gliclazide-glucuronide; 6'-beta-carboxy-simvastatin-acid form; 6-epipravastatin; 6'-beta-hydroxy-lovastatin lactone form; 6'-beta-hydroxy-methyl-simvastatin-acid form; 6'-beta-hydroxy simvastatin acid; 6'-exomethylene-lovastatin-acid form; 6'-exomethylene-lovastatin lactone form; 6-hydroxy-fluvastatin; 6-hydroxy-fluvastatin-glucuronide; 7-alpha-OH-gliclazide; 7-beta-OH-gliclazide; 7-beta-OH-gliclazide-glucuronide; 7-hydroxy-3-alpha-iso-pravastatin; acetaminophen/paracetamol; Acetaminophen glucuronide; acetaminophen-glutathione-conjugate; AM19 (cyclosporine); AM1A4N (cyclosporine); AM1Ac (cyclosporine); AM1A (cyclosporine); AM1AL (cyclosporine); AM1c4N9 (cyclosporine); AM1c9 (cyclosporine); AM1c (cyclosporine); AM1c-glucuronide (cyclosporine); AM1 (cyclosporine); AM4N9 (cyclosporine); AM4N (cyclosporine); AM9 (cyclosporine); atorvastatin-acid; atorvastatin-lactone; R-carboxy ibuprofen; S-carboxy ibuprofen; S-carboxy ibuprofen glucuronide; carboxy-gliclazide; cerivastatin; cerivastatin-M1; cerivastatin-M23; cerivastatin-M24; cyclosporine; cyclosporine-sulphate; cysteine-conjugate-acetaminophen; deoxy-fluvastatin-dinor; N-desisopropyl-fluvastatin; dehydro-gliclazide; desacyl dehydro-pravastatin; 31-O-Desmethyl,19-Hydroxy,37, 39-Epoxy-tacrolimus; fluvastatin; des-isopropyl-dihydro-fluvastatin-tetranor; des-isopropyl-dihydro-fluvastatin-tetranor-glucuronide; glucuronide-conjugate of 3-methoxy-acetaminophen; Gliclazide; glucuronide-thiomethyl-acetaminophen conjugate; ibuprofen-R; ibuprofen-S; ibuprofen acyl glucuronide; 3'-hydroxy-iso-delta-4',5'-hydroxy acid form of lovastatin; Losartan-E3174/ losartan-M6; Losartan; Losartan-N1-glucuronide; Losartan-M1.

Boundary reactions, extracellular, closed by default: Losartan-M2; Losartan-M4 (glucuronide derivative); Losartan-M5; Losartan-N2-glucuronide / Losartan-M7; lovastatin lactone form; Midazolam; Midazolam-glucuronide; acetaminophen-mercapturate-conjugate/N-acetyl-cysteine-acetaminophen; Methyl-hydroxy-gliclazide; N-desmethyl-rosuvastatin; acid metabolite of nifedipine; lactone form of nifedipine; Nitropyridine metabolite of nifedipine; hydroxy metabolite of nifedipine; oxypurinol-1-riboside; oxypurinol-7-riboside; des-isoproylpropionic-acid-fluvastatin; pitavastatin; pitavastatin-lactone; pitavastatin-M3; pravastatin; pravastatin glucuronide; rosuvastatin; rosuvastatin-5S-lactone; sulphate-conjugate-3-methoxy-acetaminophen; simvastatin lactone form; simvastatin dihydroxy acid form; sulphate-conjugate of thiomethyl-acetaminophen; sulphate-conjugate-acetaminophen; Tacrolimus; taurine conjugate of S-ibuprofen; threo-isomer of fluvastain; trans-lactone-fluvastatin; Torasemide; Torasemide-M1; Torasemide-M3; Torasemide-M5; triol metabolite of pravastatin; thiomethyl-sulphoxide-acetaminophen-glucuronide; thiomethyl-sulphoxide-acetaminophen-sulphate; 1-alpha,25-dihydroxyvitamin D2; 1,2-diacylglycerol-chylomicron pool; fatty acid-chylomicron pool; 1-acylglycerol-chylomicron pool; 1,2-diacylglycerol-VLDL pool; fatty acid-VLDL pool; 1-acylglycerol-VLDL pool; fatty acid-uptake pool; (11Z,14Z)-eicosadienoic acid; (13Z)-octadecenoic acid; (13Z,16Z)-docosadienoic acid; (7Z)-octadecenoic acid; (7Z)-tetradecenoic acid; 10,13,16,19-docosatetraenoic acid; 10,13,16-docosatriynoic acid; 7-palmitoleic acid; 8,11-eicosadienoic acid; 9-heptadecylenic acid; nonadecylic acid; tridecylic acid; ximenic acid; bile-PC pool; carbonate; 20-hydroxy-arachidonate; steroids; xenobiotics; N-formyl-L-glutamate; dehydrocholic acid; omega-muricholic acid; taurohyocholic acid; glycohyocholic acid; glycohyodeoxycholic acid; glycodehydrocholic acid; hyocholic acid; tauro-omega-muricholic acid; taurodehydrocholic acid; tauro-hyodeoxycholic acid.

Boundary reactions, extracellular, both ways: TAG-extraction; propanoate; butyrate; valeric acid; hexanoic acid; octanoic acid; decanoic acid; glucose; linoleate; linolenate; phytanic acid; histidine; isoleucine; leucine; lysine; methionine; phenylalanine; threonine; tryptophan; valine; H2O; O2; HDL; chylomicron remnant; VLDL remnant; CO2; alanine; asparagine; glutamine; tyrosine; cysteine; arginine; glycine; proline; serine; aspartate; glutamate; Pi; NH3; sulfate; urate; Fe2+; HCO3-; H+; choline; ethanolamine; glycerol; acetate; ornithine; sulfite; methylimidazoleacetic acid; 4-aminobutyrate; dopamine; noradrenaline; 5-hydroxy-L-tryptophan; adrenaline; Fe3+; D-aspartate; D-alanine; ethanol; 5-formyl-THF; H2S; 1-methylnicotinamide; thiamin-P; heme; dihydroneopterin; biotin; biocytin; keratan sulfate I; keratan sulfate II (core 2-linked); keratan sulfate II (core 4-linked); chondroitin sulfate B - dermatan sulfate (IdoA2S-GalNAc4S) proteoglycan; chondroitin sulfate C (GalNAc6S-GlcA) proteoglycan; chondroitin sulfate D (GlcNAc6S-GlcA2S) proteoglycan; hyaluronate; n2m2nmasn; sialyl-Tn antigen; estradiol-17beta 3-glucuronide; sarcosine; acetoacetate; pyruvate; (R)-3-hydroxybutanoate; L-lactate; D-lactate; mannose; xylitol; fructose; galactose; ADP-ribose; nicotinate; riboflavin; pyridoxine; pantothenate; folate; retinol; iodide; nitrite; chloride; alpha-tocopherol; alpha-tocotrienol; gamma-tocopherol; ascorbate; thiamin; hydrogen-cyanide; homoserine; leukotriene F4; oxalate; lipoic acid; glucosamine; selenate; 2-acetyl-1-alkyl-sn-glycero-3-phosphocholine; citrulline; D-xylose; glycophosphatidylinositol-(GPI)-anchored-protein-precursor; 13-cis-retinoyl-glucuronide; 24R,25-dihyoxyvitamin D2; 25-hydroxyvitamin D2; calcidiol; 2-hydroxybutyrate; 2-methylcitrate; 3,4-dihydroxyphenylethyleneglycol; L-dopa; cGMP; L-3-amino-isobutanoate; D-3-amino-isobutanoate; 4-hydroxy-debrisoquine; 4-hydroxyphenylacetate; isocaproic-aldehyde; 4-pyridoxate; 5-alpha-dihydrotestosterone; 5alpha-dihydrotestosterone-sulfate; pentaglutamyl-folate(DHF); 5-hydroxy-omeprazole; 5-methyl-THF; pentaglutamyl-folate(THF); hexaglutamyl-folate(DHF); heptaglutamyl-folate(DHF); L-arabitol; acetaldehyde; acetone; adenine; adenosine; ADP; ADP-ribose-2-phosphate; etiocholan-3alpha-ol-17-one 3-glucuronide; AKG; beta-alanine; aldosterone; AMP; androsterone.

Boundary reactions, extracellular, both ways: androsterone-glucuronide; antipyrine; 20alpha-hydroxy-4-pregnen-3-one; aquacob(III)alamin; L-arabinose; bilirubin-bisglucuronoside; bilirubin; cAMP; beta-carotene; (-)-trans-carveol; cys-gly; cholate; glycocholate; taurocholate; glycochenodeoxycholate; taurochenodeoxycholate; cholesterol; citrate; CMP; CO; creatine; cytosine; L-carnitine; cortisol; corticosterone; cytidine; deoxycytidine; deoxyadenosine; debrisoquin; dehydroascorbic acid; dehydroepiandrosterone sulfate; dihydrofolate; deoxyinosine; edaravone; dopamine-3-O-sulfate; deoxyuridine; estradiol-17beta; estrone 3-sulfate; formate; globoside; GD1beta; GDP; betaine; glycerate; GMP; GQ1b; guanosine; GSSG; GSH; GTP; H2O2; hypoxanthine; IMP; inositol; inosine; cystine; leukotriene B4; leukotriene C4; LTD4; leukotriene E4; limonene; maltose; methanol; L-metanephrine; methylglyoxal; NAD+; NADP+; nicotinamide; NO; norepinephrine sulfate; O2-; 9-O-acetylated-GD3; omeprazole; phenylacetylglutamine; progesterone; prostaglandin D2; prostaglandin E1; prostaglandin E2; prostaglandin F2alpha; pyridoxamine; pyridoxal; ribitol; retinoate; retinoyl-glucuronide; ribose; sphinganine-1-phosphate; sphingosine-1-phosphate; serotonin; succinate; sucrose; taurine; thiocyanate; THF; thymine; thymidine; thyroxine; triiodothyronine; testosterone; thiosulfate; thromboxane A2; UDP; UMP; uracil; urea; uridine; UTP; vitamin D2; vitamin D3; 19-hydroxytestosterone; estriol; etiocholanolone; D-ornithine; D-arginine; creatinine; glucose-1,6-bisphosphate; L-iduronic acid; D-glucitol; G00032; orotate; pyridoxal-phosphate; xanthurenate; homovanillate; G00082; coproporphyrin I; coproporphyrin III; gpi_sig; dgpi_prot heparan sulfate; dem2emgacpail_prot heparan sulfate; 3-deoxy-D-glycero-D-galacto-2-nonulosonic acid; mem2emgacpail_prot heparan sulfate; m3gacpail_prot heparan sulfate; spermine; glycogen; adrenic acid; eicosanoate; arachidonate; ATP; DPA; DHA; 1,2-diacylglycerol-LD-TAG pool; dihomo-gamma-linolenate; omega-3-arachidonic acid; elaidate; (S)-Glycerate; palmitate; palmitolate; cerotic acid; histamine; margaric acid; lignocerate.

Boundary reactions, extracellular, both ways: gamma-linolenate; 2-lysolecithin pool; nervonic acid; stearate; oleate; PC-LD pool; PG-CL pool; Phytanate; PS-LD pool; pentadecylic acid; retinyl-ester; stearidonic acid; TAG-VLDL pool; EPA; myristic acid; cis-vaccenic acid; cholesterol-ester pool; 4-aminobutanal; CTP; DHAP; FAD; formaldehyde; glucose-1-phosphate; 3-keto-beta-D-galactose; lactose-6-phosphate; 3-ketolactose; uroporphyrinogen I; coproporphyrinogen I; GM2; GM1; PRPP; UDP-glucose; CDP; apoA1; MAM00186s; Chenodeoxycholate; taurolithocholate; glycolithocholate; tauroursodeoxycholate; glycoursodeoxycholate; sulfochenodeoxycholate; lithocholate; ursodeoxycholate; sulfoglycolithocholate; sulfotaurolithocholate; reverse triiodthyronine; prostaglandin A1; prostaglandin A2; prostaglandin B2; prostaglandin E3; prostaglandin F1alpha; malonyl-CoA; eicosanoyl-CoA; CoA; 3-oxodocosanoyl-CoA; hypothiocyanite; Cyanosulfurous Acid Anion; Cyanate; hypochlorite; nitryl-chloride; gamma-CEHC-glucuronide; gamma-carboxyethyl-hydroxychroman; ceramide pool; hepoxilin A3; 3-Hydroxy Butyryl Carnitine; 3-Hydroxydodecanoylcarnitine; 3-Hydroxydecanoylcarnitine; 3-Hydroxyhexadecenoylcarnitine; 3-Hydroxyhexadecanoylcarnitine; 3-Hydroxy-Isovaleryl Carnitine; 3-Hydroxyoctadecadienoylcarnitine; 3-Hydroxyoctadecanoyl Carnitine; 3-Hydroxy-Tetradecanoyl Carnitine; 3-Hydroxy Tetradecenoyl-7-Carnitine; 3-Hydroxy Trans7,10-Hexadecadienoyl Carnitine; 3-Hydroxy Trans5,8Tetradecadienoyl Carnitine; Decanoyl Carnitine; Dodecanedioyl Carnitine; Hexadecanedioic Acid Mono-L-Carnitine Ester; O-butanoylcarnitine; Succinyl Carnitine; Tiglyl Carnitine; Glutaryl Carnitine; Hexanoyl Carnitine; L-octanoylcarnitine; cis-erucic acid; behenic acid; Isovaleryl Carnitine; trans-4-hydroxy-L-proline; carnosine; 3alpha,12alpha-dihydroxy-5beta-cholanate; Leucylleucine; taurodeoxycholate; cysteamine; FMN; pantetheine; ubiquinone; ubiquinol; 4-hydroxyphenylpyruvate; 3-methyl-2-oxobutyrate; 2-oxo-3-methylvalerate; 4-methyl-2-oxopentanoate; 5-oxoproline; SAH; AICAR; anthranilate; 2-phospho-D-glycerate; 5-hydroxyindoleacetate; phosphocholine; L-cystathionine; dCMP; dimethylglycine; ethanolamine-phosphate; sn-glycerol-3-PC; glyceraldehyde; guanidinoacetate; homocysteine; isocitrate; 4-hydroxy-2-quinolinecarboxylic acid; L-2-aminoadipate; kynurenine; PEP; quinolinate; xanthosine-5-phosphate; xanthosine; 3-phospho-D-glycerate; 3-hydroxyanthranilate; UDP-glucuronate; 3-hydroxy-L-kynurenine; nicotinate ribonucleotide; orotidine-5-phosphate; sn-glycerol-3-phosphate; argininosuccinate; O-acetylcarnitine; O-propanoylcarnitine; (6Z,9Z)-octadecadienoylcarnitine; octadecenoylcarnitine(5); stearoylcarnitine; L-palmitoylcarnitine; 8,9-EET; 12(S)-HPETE; 15(S)-HPETE; 15-Keto-Prostaglandin F2A; 21-hydroxypregnenolone; 4-hydroxyphenyllactate; 3-hydroxyisobutyrate; hydracrylate; 3-(3-Hydroxy-Phenyl)Propionate Hydroxy Derivative Glucuronide; 3-Methylhistidine; 4-acetamidobutanoate.

Boundary reactions, extracellular, both ways: gamma-butyrobetaine; 5,6-Dihydrouracil; 5(S)-HPETE; provitamin D3; Acetyl-Glycine; N-acetylornithine; Adipic Acid; SAM; biliverdin; (S)-2-aminobutanoate; 13(S)-HPODE; 5(S)-HETE; prostaglandin J2; lipoxin A4; anandamide; 5,6-EET; 11,12-EET; 14,15-EET; 9(10)-EpOME; 12(13)-EpOME; 6-oxo-prostaglandin F1alpha; beta-hydroxy-beta-methylbutyrate; 3-O-methyldopa; 6-trans-LTB4; 15(S)-HETrE; 15-deoxy-PGD2; androsterone sulfate; 15(S)-HEPE; leukotriene B5; 14,15-DiHETE; cortisone; Dodecanedioic Acid; methylmalonate; Hexadecanediocacid; homogentisate; Homocitrulline; hexanoyl-CoA; linoleic-carnitine; L-pipecolate; (R)-mevalonate; L-hydroxylysine; Sebacicacid; Suberic Acid; N6,N6,N6-trimethyl-L-lysine; tetradecenoylcarnitine(5); thromboxane B2; urocanate; 10-HETE; 3-(3-Hydroxy-Phenyl)Propionate; 3-methoxytyramine; 5-aminolevulinate; D-Arabitol; allantoin; cis-gondoic acid; lauric acid; glycolate; phenylacetate; 3-phosphoserine; hippurate; benzoate; normetanephrine; 16alpha-hydroxyestrone; retinal; maltotetraose; dihydrobiopterin; tetrahydrobiopterin; Aspartyl-Asparaginyl-Glutamate; Aspartyl-Lysyl-Histidine; Histidyl-Lysyl-Glutamate; Lysyl-Arginyl-Leucine; Lysyl-Glutamyl-Glutamate; Tryptophanyl-Prolyl-Glycine; SM pool; L-Homocystine; F1alpha; de-Fuc form of PA6 (wo peptide linkage); N-acetylgalactosamine; N-acetylneuraminate; creatine-phosphate; azelaic acid; 3alpha,7alpha,12alpha-trihydroxy-5beta-cholestanate; 5beta-cholestane-3alpha,7alpha,26-triol; 7-Ketolithocholate; 2-oxobutyrate; D-gluconic acid; fumarate; Glycylproline; malate; PPi; indoleacetate; NH4+; galactitol; glucuronate; putrescine; spermidine; xanthine; 4-hydroxybenzoate; 3,4-dihydroxyphenylacetate; phenylpyruvate; tyramine; 2-hydroxyphenylacetate; lanosterol; vanillylmandelate; glyoxalate; isovalerylglycine; Succinylacetone; 2-Hydroxy-Isovalerate; 3-Hydroxy-3-Methyl-Glutarate; 3-Methyl-Glutaconate; 3-Hydroxy-Glutarate; 4-Hydroxy-Butyrate; N-acetyl-L-cysteine; 4-coumarate; 15(R)-HEPE; ecgonine-methyl ester; 12-hydroxy-arachidonate; 18-hydroxy-arachidonate; squalene; 5-guanidino-2-oxopentanoate; 4-androstene-3,17-dione; dehydroepiandrosterone; 5alpha-androstane-3,17-dione; 5alpha-androstane-3alpha,17beta-diol; estrone; 2-hydroxyestrone; 2-methoxyestradiol-17beta; 21-hydroxyallopregnanolone; 11-deoxycortisol; 11-deoxycorticosterone; pregnenolone; allopregnanolone; 17alpha-hydroxyprogesterone; 17alpha-hydroxypregnenolone; 5alpha-pregnane-3,20-dione; pregnenolone sulfate; 17alpha-hydroxypregnenolone sulfate; 24-hydroxycholesterol; 26-hydroxycholesterol; 25-hydroxycholesterol; desmosterol; cholesterol-sulfate; 3-iodo-L-tyrosine; 3,5-diiodo-L-tyrosine; 13-cis-retinoate; 9-cis-retinoate; 2,5-dihydroxybenzoate; 3,4-dihydroxymandelate; formyl-N-acetyl-5-methoxykynurenamine; peroxynitrite; (18R)-HEPE.

Boundary reactions, extracellular, both ways: 5(S)-HEPE; 5,15-DiHETE; 11-dehydro-thromboxane B2; 4-hydroxy-2-nonenal; homocysteine-thiolactone; gamma-glutamyl-cysteine; N8-acetylspermidine; 5-methoxytryptophol; melatonin; 6-hydroxymelatonin; picolinic acid; salsolinol; uroporphyrin I; N-methylhistamine; porphobilinogen; 1,3-diaminopropane; methylamine; propane-1,2-diol; L-xylulose; D-xylulose; malonic-dialdehyde; sphingosine; hexadecenoylcarnitine(9); imidazole-4-acetate; 5-hydroxytryptophol; 5,10-methylene-THF; protoporphyrin; aminoacetone; quinonoid dihydrobiopterin; sphinganine; selenomethionine; N1-acetylspermidine; calcitriol; pristanic acid; 12,13-hydroxyoctadec-9(z)-enoate; 9,10-hydroxyoctadec-12(Z)-enoate; fructose-1,6-bisphosphate; cocaine; 5-amino-2-oxopentanoic acid; apoE; Dopamine 4-O-Sulphate; glucosylceramide pool; GM3; 3,4-Dihydroxyphenylethanol; PI pool; 12(S)-HHT; NADH; Ursodeoxycholic acid 3-sulfate; allopurinol; oxypurinol; 2-arachidonoylglycerol; TAG-chylomicron pool; (10Z)-heptadecenoic acid; (11Z,14Z,17Z)-eicosatrienoic acid; (13Z)-eicosenoic acid; 12,15,18,21-tetracosatetraenoic acid; 13,16,19-docosatrienoic acid; 9-eicosenoic acid; cis-cetoleic acid; henicosanoic acid; mead acid; physeteric acid; tricosanoic acid; retinyl palmitate; biomass; chenodiol; LacCer pool; arachidonate derivatives; 1,2-diacylglycerol-LD-PC pool.